One subsystem of wMC1 (hongzhonglu/digital_cell_course), a genome-scale metabolic model of Saccharomyces cerevisiae S288C: 3162 reactions and 378 genes (part 14 of 19).
The model file names no subsystems; reactions are grouped by the subsystem or pathway that their identifiers have in BiGG, VMH, KEGG or MetaCyc, so a group may be only a fragment of its pathway.

- 2.25836e-05 prot_P40308 [cytoplasm] + pmet_r_3291 [lipid particle] => H+ [lipid particle] + oleate [lipid particle] + diglyceride (1-18:0, 2-18:1) [lipid particle]. TAG lipase (1-18:0, 2-18:1, 3-18:1), lipid particle (No3), encoded by TGL3 [YMR313C].
- 2.25836e-05 prot_Q12043 [cytoplasm] + pmet_r_3291 [lipid particle] => H+ [lipid particle] + oleate [lipid particle] + diglyceride (1-18:0, 2-18:1) [lipid particle]. TAG lipase (1-18:0, 2-18:1, 3-18:1), lipid particle (No4), encoded by TGL5 [YOR081C].
- 2.25836e-05 prot_P38139 [cytoplasm] + pmet_r_3292 [lipid particle] => H+ [lipid particle] + palmitate [lipid particle] + diglyceride (1-18:1, 2-18:1) [lipid particle]. TAG lipase (1-18:1, 2-18:1, 3-16:0), lipid particle (No1), encoded by LDH1 [YBR204C].
- 2.25836e-05 prot_P36165 [cytoplasm] + pmet_r_3292 [lipid particle] => H+ [lipid particle] + palmitate [lipid particle] + diglyceride (1-18:1, 2-18:1) [lipid particle]. TAG lipase (1-18:1, 2-18:1, 3-16:0), lipid particle (No2), encoded by TGL4 [YKR089C].
- 2.25836e-05 prot_P40308 [cytoplasm] + pmet_r_3292 [lipid particle] => H+ [lipid particle] + palmitate [lipid particle] + diglyceride (1-18:1, 2-18:1) [lipid particle]. TAG lipase (1-18:1, 2-18:1, 3-16:0), lipid particle (No3), encoded by TGL3 [YMR313C].
- 2.25836e-05 prot_Q12043 [cytoplasm] + pmet_r_3292 [lipid particle] => H+ [lipid particle] + palmitate [lipid particle] + diglyceride (1-18:1, 2-18:1) [lipid particle]. TAG lipase (1-18:1, 2-18:1, 3-16:0), lipid particle (No4), encoded by TGL5 [YOR081C].
- 2.25836e-05 prot_P38139 [cytoplasm] + pmet_r_3293 [lipid particle] => H+ [lipid particle] + palmitoleate [lipid particle] + diglyceride (1-18:1, 2-18:1) [lipid particle]. TAG lipase (1-18:1, 2-18:1, 3-16:1), lipid particle (No1), encoded by LDH1 [YBR204C].
- 2.25836e-05 prot_P36165 [cytoplasm] + pmet_r_3293 [lipid particle] => H+ [lipid particle] + palmitoleate [lipid particle] + diglyceride (1-18:1, 2-18:1) [lipid particle]. TAG lipase (1-18:1, 2-18:1, 3-16:1), lipid particle (No2), encoded by TGL4 [YKR089C].
- 2.25836e-05 prot_P40308 [cytoplasm] + pmet_r_3293 [lipid particle] => H+ [lipid particle] + palmitoleate [lipid particle] + diglyceride (1-18:1, 2-18:1) [lipid particle]. TAG lipase (1-18:1, 2-18:1, 3-16:1), lipid particle (No3), encoded by TGL3 [YMR313C].
- 2.25836e-05 prot_Q12043 [cytoplasm] + pmet_r_3293 [lipid particle] => H+ [lipid particle] + palmitoleate [lipid particle] + diglyceride (1-18:1, 2-18:1) [lipid particle]. TAG lipase (1-18:1, 2-18:1, 3-16:1), lipid particle (No4), encoded by TGL5 [YOR081C].
- 2.25836e-05 prot_P38139 [cytoplasm] + pmet_r_3294 [lipid particle] => H+ [lipid particle] + stearate [lipid particle] + diglyceride (1-18:1, 2-18:1) [lipid particle]. TAG lipase (1-18:1, 2-18:1, 3-18:0), lipid particle (No1), encoded by LDH1 [YBR204C].
- 2.25836e-05 prot_P36165 [cytoplasm] + pmet_r_3294 [lipid particle] => H+ [lipid particle] + stearate [lipid particle] + diglyceride (1-18:1, 2-18:1) [lipid particle]. TAG lipase (1-18:1, 2-18:1, 3-18:0), lipid particle (No2), encoded by TGL4 [YKR089C].
- 2.25836e-05 prot_P40308 [cytoplasm] + pmet_r_3294 [lipid particle] => H+ [lipid particle] + stearate [lipid particle] + diglyceride (1-18:1, 2-18:1) [lipid particle]. TAG lipase (1-18:1, 2-18:1, 3-18:0), lipid particle (No3), encoded by TGL3 [YMR313C].
- 2.25836e-05 prot_Q12043 [cytoplasm] + pmet_r_3294 [lipid particle] => H+ [lipid particle] + stearate [lipid particle] + diglyceride (1-18:1, 2-18:1) [lipid particle]. TAG lipase (1-18:1, 2-18:1, 3-18:0), lipid particle (No4), encoded by TGL5 [YOR081C].
- 2.25836e-05 prot_P38139 [cytoplasm] + pmet_r_3295 [lipid particle] => H+ [lipid particle] + oleate [lipid particle] + diglyceride (1-18:1, 2-18:1) [lipid particle]. TAG lipase (1-18:1, 2-18:1, 3-18:1), lipid particle (No1), encoded by LDH1 [YBR204C].
- 2.25836e-05 prot_P36165 [cytoplasm] + pmet_r_3295 [lipid particle] => H+ [lipid particle] + oleate [lipid particle] + diglyceride (1-18:1, 2-18:1) [lipid particle]. TAG lipase (1-18:1, 2-18:1, 3-18:1), lipid particle (No2), encoded by TGL4 [YKR089C].
- 2.25836e-05 prot_P40308 [cytoplasm] + pmet_r_3295 [lipid particle] => H+ [lipid particle] + oleate [lipid particle] + diglyceride (1-18:1, 2-18:1) [lipid particle]. TAG lipase (1-18:1, 2-18:1, 3-18:1), lipid particle (No3), encoded by TGL3 [YMR313C].
- 2.25836e-05 prot_Q12043 [cytoplasm] + pmet_r_3295 [lipid particle] => H+ [lipid particle] + oleate [lipid particle] + diglyceride (1-18:1, 2-18:1) [lipid particle]. TAG lipase (1-18:1, 2-18:1, 3-18:1), lipid particle (No4), encoded by TGL5 [YOR081C].
- 2.25836e-05 prot_P25641 [cytoplasm] + pmet_r_3297 [lipid particle] => H+ [lipid particle] + palmitoleate [lipid particle] + 1-monoglyceride (16:1) [lipid particle]. DAG lipase (1-16:1, 2-16:1), lipid particle (No1), encoded by ATG15 [YCR068W].
- 2.25836e-05 prot_P40308 [cytoplasm] + pmet_r_3297 [lipid particle] => H+ [lipid particle] + palmitoleate [lipid particle] + 1-monoglyceride (16:1) [lipid particle]. DAG lipase (1-16:1, 2-16:1), lipid particle (No2), encoded by TGL3 [YMR313C].
- pmet_r_1178 [extracellular] + 2.33035e-08 prot_P40988 [cytoplasm] => iron(2+) [cytoplasm]. iron (II) transport (No1), encoded by FET4 [YMR319C].
- pmet_r_1178 [extracellular] + 2.33035e-08 prot_P38993 [cytoplasm] => iron(2+) [cytoplasm]. iron (II) transport (No2), encoded by FET3 [YMR058W].
- 5-formyltetrahydrofolic acid [mitochondrion] + ATP [mitochondrion] + 0.000277778 prot_P40099 [cytoplasm] => 5,10-methenyl-THF [mitochondrion] + ADP [mitochondrion] + phosphate [mitochondrion]. 5-formethyltetrahydrofolate cyclo-ligase (No1), encoded by FAU1 [YER183C].
- ATP [mitochondrion] + FMN [mitochondrion] + H+ [mitochondrion] + 0.33548 prot_P38913 [cytoplasm] => diphosphate [mitochondrion] + FAD [mitochondrion]. FMN adenylyltransferase (No1), encoded by FAD1 [YDL045C].
- pmet_r_4152 [mitochondrion] + 4.14594e-08 prot_P06182 [cytoplasm] => ferroheme b [mitochondrion] + Apocytochrome c [mitochondrion]. Cytochrome c apocytochrome-c-lyase (No1), encoded by CYC3 [YAL039C].
- pmet_r_4152 [mitochondrion] + 4.14594e-08 prot_Q00873 [cytoplasm] => ferroheme b [mitochondrion] + Apocytochrome c [mitochondrion]. Cytochrome c apocytochrome-c-lyase (No2), encoded by CYT2 [YKL087C].
- pmet_r_4156 [vacuole] + 1.17702e-05 prot_P38174 [cytoplasm] => L-methionine [vacuole] + L-alanine [vacuole]. Methionine aminopeptidase 2 (MAP 2) (MetAP 2) (EC 3.4.11.18) (Peptidase M) (No1), encoded by MAP2 [YBL091C].
- pmet_r_4156 [vacuole] + 1.17702e-05 prot_Q01662 [cytoplasm] => L-methionine [vacuole] + L-alanine [vacuole]. Methionine aminopeptidase 2 (MAP 2) (MetAP 2) (EC 3.4.11.18) (Peptidase M) (No2), encoded by MAP1 [YLR244C].
- ATP [cytoplasm] + H2O [cytoplasm] + cadmium(2+) [cytoplasm] + 1.11111e-05 prot_P38360 [cytoplasm] => ADP [cytoplasm] + H+ [cytoplasm] + phosphate [cytoplasm] + cadmium(2+) [extracellular]. P-type cation-transporting ATPase (EC 3.6.3.3) (Cadmium resistance protein 2) (Cadmium-translocating P-type ATPase) (Cd(2+)-exporting ATPase) (No1), encoded by PCA1 [YBR295W].
- pmet_r_4193 [nucleus] + 0.00730994 prot_P38827 [cytoplasm] => H+ [nucleus] + S-adenosyl-L-homocysteine [nucleus] + N6-methyl-L-lysine-[histone] [nucleus]. S-Adenosyl-L-methionine:histone-L-lysine N6-methyltransferase (No1), encoded by SET1 [YHR119W].
- pmet_r_4193 [nucleus] + 0.00730994 prot_Q04089 [cytoplasm] => H+ [nucleus] + S-adenosyl-L-homocysteine [nucleus] + N6-methyl-L-lysine-[histone] [nucleus]. S-Adenosyl-L-methionine:histone-L-lysine N6-methyltransferase (No2), encoded by DOT1 [YDR440W].
- pmet_r_4193 [nucleus] + 0.00730994 prot_P46995 [cytoplasm] => H+ [nucleus] + S-adenosyl-L-homocysteine [nucleus] + N6-methyl-L-lysine-[histone] [nucleus]. S-Adenosyl-L-methionine:histone-L-lysine N6-methyltransferase (No3), encoded by SET2 [YJL168C].
- pmet_r_4196 [endoplasmic reticulum] + 2.52525e-07 prot_P38626 [cytoplasm] => H+ [endoplasmic reticulum] + NAD [endoplasmic reticulum] + 2 Ferrocytochrome b5 [endoplasmic reticulum]. NADH:ferricytochrome-b5 oxidoreductase (No1), encoded by CBR1 [YIL043C].
- pmet_r_4196 [endoplasmic reticulum] + 2.52525e-07 prot_Q12746 [cytoplasm] => H+ [endoplasmic reticulum] + NAD [endoplasmic reticulum] + 2 Ferrocytochrome b5 [endoplasmic reticulum]. NADH:ferricytochrome-b5 oxidoreductase (No2), encoded by PGA3 [YML125C].
- 2.52525e-07 prot_P38626 [cytoplasm] + pmet_r_4197 [mitochondrion] => H+ [mitochondrion] + NAD [mitochondrion] + 2 Ferrocytochrome b5 [mitochondrion]. NADH-cytochrome b5 reductase 1 (EC 1.6.2.2) (Microsomal cytochrome b reductase) (P35) (No1), encoded by CBR1 [YIL043C].
- pmet_r_4197 [mitochondrion] + 2.52525e-07 prot_P36060 [cytoplasm] => H+ [mitochondrion] + NAD [mitochondrion] + 2 Ferrocytochrome b5 [mitochondrion]. NADH-cytochrome b5 reductase 1 (EC 1.6.2.2) (Microsomal cytochrome b reductase) (P35) (No2), encoded by MCR1 [YKL150W].
- 2.52525e-07 prot_Q12746 [cytoplasm] + pmet_r_4197 [mitochondrion] => H+ [mitochondrion] + NAD [mitochondrion] + 2 Ferrocytochrome b5 [mitochondrion]. NADH-cytochrome b5 reductase 1 (EC 1.6.2.2) (Microsomal cytochrome b reductase) (P35) (No3), encoded by PGA3 [YML125C].
- pmet_r_4224 [cytoplasm] + 1.60256e-06 prot_Q12691 [cytoplasm] => ADP [cytoplasm] + H+ [cytoplasm] + phosphate [cytoplasm] + sodium [extracellular]. Sodium transport ATPase 5 (EC 3.6.3.7) (No1), encoded by ENA5 [YDR038C].
- pmet_r_4224 [cytoplasm] + 1.60256e-06 prot_Q01896 [cytoplasm] => ADP [cytoplasm] + H+ [cytoplasm] + phosphate [cytoplasm] + sodium [extracellular]. Sodium transport ATPase 5 (EC 3.6.3.7) (No2), encoded by ENA2 [YDR039C].
- pmet_r_4224 [cytoplasm] + 1.60256e-06 prot_P13587 [cytoplasm] => ADP [cytoplasm] + H+ [cytoplasm] + phosphate [cytoplasm] + sodium [extracellular]. Sodium transport ATPase 5 (EC 3.6.3.7) (No3), encoded by ENA1 [YDR040C].
- H2O [vacuole] + Ca(2+) [cytoplasm] + ATP [vacuole] + 2.13675e-06 prot_P38929 [cytoplasm] => H+ [vacuole] + phosphate [vacuole] + Ca(2+) [vacuole] + ADP [vacuole]. Calcium-transporting ATPase 2 (EC 3.6.3.8) (Vacuolar Ca(2+)-ATPase) (No1), encoded by PMC1 [YGL006W].
- H2O [cytoplasm] + Ca(2+) [cytoplasm] + ATP [vacuole] + 2.13675e-06 prot_P13586 [cytoplasm] => H+ [vacuole] + phosphate [vacuole] + Ca(2+) [vacuole] + ADP [vacuole]. Calcium-transporting ATPase 2 (EC 3.6.3.8) (Vacuolar Ca(2+)-ATPase) (No1), encoded by PMR1 [YGL167C].
- H2O [vacuole] + 2-O-(6-phospho-alpha-D-mannosyl)-D-glycerate [vacuole] + 6.61376e-08 prot_P22855 [cytoplasm] => D-mannose 6-phosphate [vacuole] + D-Glycerate [vacuole]. 2-O-(6-phospho-alpha-D-mannosyl)-D-glycerate 6-phosphomannohydrolase (No1), encoded by AMS1 [YGL156W].
- H2O [vacuole] + alpha-D-mannoside [vacuole] + 6.61376e-08 prot_P22855 [cytoplasm] => alpha-D-mannopyranose [vacuole] + non glycosylated sugar acceptor [vacuole]. Alpha-mannosidase (EC 3.2.1.24) (Alpha-D-mannoside mannohydrolase) (No1), encoded by AMS1 [YGL156W].
- pmet_r_4271 [endoplasmic reticulum] + 3.26413e-05 prot_P32906 [cytoplasm] => G00012 [endoplasmic reticulum] + 4 D-mannose [endoplasmic reticulum]. Endoplasmic reticulum mannosyl-oligosaccharide 1,2-alpha-mannosidase (EC 3.2.1.113) (ER alpha-1,2-mannosidase) (Man(9)-alpha-mannosidase) (No1), encoded by MNS1 [YJR131W].
- pmet_r_4271 [endoplasmic reticulum] + 8.09848e-08 prot_Q12205 [cytoplasm] => G00012 [endoplasmic reticulum] + 4 D-mannose [endoplasmic reticulum]. Endoplasmic reticulum mannosyl-oligosaccharide 1,2-alpha-mannosidase (EC 3.2.1.113) (ER alpha-1,2-mannosidase) (Man(9)-alpha-mannosidase) (No2), encoded by MNL2 [YLR057W].
- 3.26413e-05 prot_P32906 [cytoplasm] + pmet_r_4272 [endoplasmic reticulum] => G10694 [endoplasmic reticulum] + D-mannose [endoplasmic reticulum]. alpha 1,2-mannosyloligosaccharide alpha-D-mannohydrolase (No1), encoded by MNS1 [YJR131W].
- GDP-alpha-D-mannose [endoplasmic reticulum] + G10694 [endoplasmic reticulum] + 3.91788e-06 prot_P31755 [cytoplasm] => H+ [endoplasmic reticulum] + GDP [endoplasmic reticulum] + G01813 [endoplasmic reticulum]. Initiation-specific alpha-1,6-mannosyltransferase (EC 2.4.1.232) (Outer chain elongation protein 1) (No1), encoded by OCH1 [YGL038C].
- H+ [endoplasmic reticulum] + GDP [endoplasmic reticulum] + G01813 [endoplasmic reticulum] + 0.000163399 prot_P31755 [cytoplasm] => GDP-alpha-D-mannose [endoplasmic reticulum] + G10694 [endoplasmic reticulum]. Initiation-specific alpha-1,6-mannosyltransferase (EC 2.4.1.232) (Outer chain elongation protein 1) (reversible) (No1), encoded by OCH1 [YGL038C].
- GDP-alpha-D-mannose [endoplasmic reticulum] + G00003 [endoplasmic reticulum] + 3.91788e-06 prot_P43636 [cytoplasm] => H+ [endoplasmic reticulum] + GDP [endoplasmic reticulum] + G00004 [endoplasmic reticulum]. Alpha-1,3/1,6-mannosyltransferase ALG2 (EC 2.4.1.132) (EC 2.4.1.257) (Asparagine-linked glycosylation protein 2) (GDP-Man:Man(1)GlcNAc(2)-PP-Dol alpha-1,3-mannosyltransferase) (GDP-Man:Man(1)GlcNAc(2)-PP-dolichol mannosyltransferase) (GDP-Man:Man(2)GlcNAc(2)-PP-Dol alpha-1,6-mannosyltransferase) (No1), encoded by ALG2 [YGL065C].
- GDP-alpha-D-mannose [endoplasmic reticulum] + G00004 [endoplasmic reticulum] + 3.91788e-06 prot_P43636 [cytoplasm] => H+ [endoplasmic reticulum] + GDP [endoplasmic reticulum] + G00005 [endoplasmic reticulum]. GDP-D-mannose:D-Man-alpha-(1->3)-D-Man-beta-(1->4)-D-GlcNAc-beta-(1->4)-D-GlcNAc-diphosphodolichol alpha-6-mannosyltransferase (No1), encoded by ALG2 [YGL065C].
- 2 GDP-alpha-D-mannose [endoplasmic reticulum] + G00005 [endoplasmic reticulum] + 3.91788e-06 prot_P53954 [cytoplasm] => 2 H+ [endoplasmic reticulum] + 2 GDP [endoplasmic reticulum] + G10526 [endoplasmic reticulum]. GDP-mannose:glycolipid 1,2-alpha-D-mannosyltransferase (No1), encoded by ALG11 [YNL048W].
- 2 GDP-alpha-D-mannose [endoplasmic reticulum] + G10526 [endoplasmic reticulum] + 3.91788e-06 prot_P53954 [cytoplasm] => 2 H+ [endoplasmic reticulum] + 2 GDP [endoplasmic reticulum] + G00006 [endoplasmic reticulum]. GDP-mannose:glycolipid 1,2-alpha-D-mannosyltransferase (No1), encoded by ALG11 [YNL048W].
- 2 H+ [endoplasmic reticulum] + 2 GDP [endoplasmic reticulum] + G00006 [endoplasmic reticulum] + 0.000326797 prot_P53954 [cytoplasm] => 2 GDP-alpha-D-mannose [endoplasmic reticulum] + G10526 [endoplasmic reticulum]. GDP-mannose:glycolipid 1,2-alpha-D-mannosyltransferase (reversible) (No1), encoded by ALG11 [YNL048W].
- 2 H+ [endoplasmic reticulum] + 2 GDP [endoplasmic reticulum] + G10526 [endoplasmic reticulum] + 0.000326797 prot_P53954 [cytoplasm] => 2 GDP-alpha-D-mannose [endoplasmic reticulum] + G00005 [endoplasmic reticulum]. GDP-mannose:glycolipid 1,2-alpha-D-mannosyltransferase (reversible) (No1), encoded by ALG11 [YNL048W].
- H+ [endoplasmic reticulum] + GDP [endoplasmic reticulum] + G00005 [endoplasmic reticulum] + 0.000163399 prot_P43636 [cytoplasm] => GDP-alpha-D-mannose [endoplasmic reticulum] + G00004 [endoplasmic reticulum]. GDP-D-mannose:D-Man-alpha-(1->3)-D-Man-beta-(1->4)-D-GlcNAc-beta-(1->4)-D-GlcNAc-diphosphodolichol alpha-6-mannosyltransferase (reversible) (No1), encoded by ALG2 [YGL065C].
- H+ [endoplasmic reticulum] + GDP [endoplasmic reticulum] + G00004 [endoplasmic reticulum] + 0.000163399 prot_P43636 [cytoplasm] => GDP-alpha-D-mannose [endoplasmic reticulum] + G00003 [endoplasmic reticulum]. Alpha-1,3/1,6-mannosyltransferase ALG2 (EC 2.4.1.132) (EC 2.4.1.257) (Asparagine-linked glycosylation protein 2) (GDP-Man:Man(1)GlcNAc(2)-PP-Dol alpha-1,3-mannosyltransferase) (GDP-Man:Man(1)GlcNAc(2)-PP-dolichol mannosyltransferase) (GDP-Man:Man(2)GlcNAc(2)-PP-Dol alpha-1,6-mannosyltransferase) (reversible) (No1), encoded by ALG2 [YGL065C].
- 8.09848e-08 prot_Q12205 [cytoplasm] + pmet_r_4272 [endoplasmic reticulum] => G10694 [endoplasmic reticulum] + D-mannose [endoplasmic reticulum]. alpha 1,2-mannosyloligosaccharide alpha-D-mannohydrolase (No2), encoded by MNL2 [YLR057W].
- pmet_r_4277 [endoplasmic reticulum] + 2.01288e-05 prot_Q12385 [cytoplasm] => coenzyme A [endoplasmic reticulum] + 1,2-diacyl-sn-glycerol 3-phosphate [endoplasmic reticulum]. acyl-CoA:sn-glycerol-3-phosphate 1-O-acyltransferase (No1), encoded by ICT1 [YLR099C].
- pmet_r_4277 [endoplasmic reticulum] + 2.01288e-05 prot_Q06508 [cytoplasm] => coenzyme A [endoplasmic reticulum] + 1,2-diacyl-sn-glycerol 3-phosphate [endoplasmic reticulum]. acyl-CoA:sn-glycerol-3-phosphate 1-O-acyltransferase (No2), encoded by LOA1 [YPR139C].
- H2O [endoplasmic reticulum membrane] + ATP [endoplasmic reticulum membrane] + phospholipid [endoplasmic reticulum membrane] + 2.17865e-06 prot_Q12674 [cytoplasm] => H+ [endoplasmic reticulum membrane] + phosphate [endoplasmic reticulum membrane] + phospholipid [Golgi membrane] + ADP [endoplasmic reticulum membrane]. Probable phospholipid-transporting ATPase DNF3 (EC 3.6.3.1) (Aminophospholipid translocase) (APT) (Phospholipid translocase) (PLT) (No1), encoded by DNF3 [YMR162C].
- pmet_r_4326 [mitochondrion] + 2.59605e-05 prot_Q08686 [cytoplasm] => H+ [mitochondrion] + sulphite [mitochondrion] + thiocyanate [mitochondrion]. thiosulfate:cyanide sulfurtranserase (No1), encoded by TUM1 [YOR251C].
- pmet_r_4326 [mitochondrion] + 2.45821e-05 prot_Q12305 [cytoplasm] => H+ [mitochondrion] + sulphite [mitochondrion] + thiocyanate [mitochondrion]. thiosulfate:cyanide sulfurtranserase (No2), encoded by RDL1 [YOR285W].
- pmet_r_4326 [mitochondrion] + 2.59605e-05 prot_Q08742 [cytoplasm] => H+ [mitochondrion] + sulphite [mitochondrion] + thiocyanate [mitochondrion]. thiosulfate:cyanide sulfurtranserase (No3), encoded by RDL2 [YOR286W].
- ATP [cytoplasm] + H2O [cytoplasm] + Cu2(+) [cytoplasm] + 1.11111e-05 prot_P38995 [cytoplasm] => ADP [cytoplasm] + H+ [cytoplasm] + phosphate [cytoplasm] + Cu2(+) [Golgi]. Copper-transporting ATPase (EC 3.6.3.54) (Cu(2+)-ATPase) (No1), encoded by CCC2 [YDR270W].
- 2.68998e-08 prot_P25628 [cytoplasm] + pmet_r_0127_REV [endoplasmic reticulum membrane] => oleoyl-CoA [endoplasmic reticulum membrane] + ergosterol [endoplasmic reticulum membrane]. acyl-CoA:sterol acyltransferase (oleoyl-CoA:ergosterol), ER membrane (reversible) (No1), encoded by ARE1 [YCR048W].
- 2.68998e-08 prot_P53629 [cytoplasm] + pmet_r_0127_REV [endoplasmic reticulum membrane] => oleoyl-CoA [endoplasmic reticulum membrane] + ergosterol [endoplasmic reticulum membrane]. acyl-CoA:sterol acyltransferase (oleoyl-CoA:ergosterol), ER membrane (reversible) (No2), encoded by ARE2 [YNR019W].
- 2.68998e-08 prot_P25628 [cytoplasm] + pmet_r_0132_REV [endoplasmic reticulum membrane] => palmitoleoyl-CoA(4-) [endoplasmic reticulum membrane] + ergosterol [endoplasmic reticulum membrane]. acyl-CoA:sterol acyltransferase (palmitoleoyl-CoA:ergosterol), ER membrane (reversible) (No1), encoded by ARE1 [YCR048W].
- 2.68998e-08 prot_P53629 [cytoplasm] + pmet_r_0132_REV [endoplasmic reticulum membrane] => palmitoleoyl-CoA(4-) [endoplasmic reticulum membrane] + ergosterol [endoplasmic reticulum membrane]. acyl-CoA:sterol acyltransferase (palmitoleoyl-CoA:ergosterol), ER membrane (reversible) (No2), encoded by ARE2 [YNR019W].
- 8.41751e-05 prot_P35196 [cytoplasm] + pmet_r_0294_REV [lipid particle] => hexadecaprenyl diphosphate [lipid particle] + isopentenyl diphosphate [lipid particle]. cis-prenyltransferase step 14 (reversible) (No1), encoded by RER2 [YBR002C].
- 8.41751e-05 prot_Q03175 [cytoplasm] + pmet_r_0294_REV [lipid particle] => hexadecaprenyl diphosphate [lipid particle] + isopentenyl diphosphate [lipid particle]. cis-prenyltransferase step 14 (reversible) (No2), encoded by SRT1 [YMR101C].
- 8.41751e-05 prot_P35196 [cytoplasm] + pmet_r_0295_REV [lipid particle] => heptadecaprenyl diphosphate [lipid particle] + isopentenyl diphosphate [lipid particle]. cis-prenyltransferase step 15 (reversible) (No1), encoded by RER2 [YBR002C].
- 8.41751e-05 prot_Q03175 [cytoplasm] + pmet_r_0295_REV [lipid particle] => heptadecaprenyl diphosphate [lipid particle] + isopentenyl diphosphate [lipid particle]. cis-prenyltransferase step 15 (reversible) (No2), encoded by SRT1 [YMR101C].
- 2.81436e-07 prot_Q06636 [cytoplasm] + pmet_r_0523_REV [endoplasmic reticulum] => 6-O-{alpha-D-mannosyl-(1->2)-alpha-D-mannosyl-(1->6)-2-O-[(2-aminoethyl)phosphoryl]-alpha-D-mannosyl-(1->4)-alpha-D-glucosaminyl}-O-acyl-1-phosphatidyl-1D-myo-inositol [endoplasmic reticulum] + phosphatidylethanolamine backbone [endoplasmic reticulum]. GPI-anchor assembly, step 9 (reversible) (No1), encoded by GPI11 [YDR302W].
- 2.81436e-07 prot_Q07830 [cytoplasm] + pmet_r_0523_REV [endoplasmic reticulum] => 6-O-{alpha-D-mannosyl-(1->2)-alpha-D-mannosyl-(1->6)-2-O-[(2-aminoethyl)phosphoryl]-alpha-D-mannosyl-(1->4)-alpha-D-glucosaminyl}-O-acyl-1-phosphatidyl-1D-myo-inositol [endoplasmic reticulum] + phosphatidylethanolamine backbone [endoplasmic reticulum]. GPI-anchor assembly, step 9 (reversible) (No2), encoded by GPI13 [YLL031C].
- 2.95508e-10 prot_P39533 [cytoplasm] + pmet_r_0542_REV [mitochondrion] => but-1-ene-1,2,4-tricarboxylic acid [mitochondrion] + H2O [mitochondrion]. homoacontinate hydratase (reversible) (No1), encoded by ACO2 [YJL200C].
- 0.000111111 prot_P49367 [cytoplasm] + pmet_r_0542_REV [mitochondrion] => but-1-ene-1,2,4-tricarboxylic acid [mitochondrion] + H2O [mitochondrion]. homoacontinate hydratase (reversible) (No2), encoded by LYS4 [YDR234W].
- 0.000356125 prot_P40360 [cytoplasm] + pmet_r_0761_REV [mitochondrion] => acetyl-CoA [mitochondrion] + L-glutamate [mitochondrion]. N-acteylglutamate synthase (reversible) (No1), encoded by ARG2 [YJL071W].
- 1.32908e-05 prot_Q04728 [cytoplasm] + pmet_r_0761_REV [mitochondrion] => acetyl-CoA [mitochondrion] + L-glutamate [mitochondrion]. N-acteylglutamate synthase (reversible) (No2), encoded by ARG7 [YMR062C].
- 3.48967e-06 prot_P37298 [cytoplasm] + 3.48967e-06 prot_P47052 [cytoplasm] + 3.48967e-06 prot_P33421 [cytoplasm] + 3.48967e-06 prot_P21801 [cytoplasm] + pmet_r_1021_REV [mitochondrion] => succinate [mitochondrion] + ubiquinone-6 [mitochondrion]. succinate dehydrogenase (ubiquinone-6) (reversible) (No1), encoded by SDH4 [YDR178W] and SDH9 [YJL045W] and SDH3 [YKL141W] and SDH2 [YLL041C].
- 3.48967e-06 prot_P37298 [cytoplasm] + 3.48967e-06 prot_P33421 [cytoplasm] + 3.48967e-06 prot_P21801 [cytoplasm] + 3.48967e-06 prot_Q00711 [cytoplasm] + pmet_r_1021_REV [mitochondrion] => succinate [mitochondrion] + ubiquinone-6 [mitochondrion]. succinate dehydrogenase (ubiquinone-6) (reversible) (No2), encoded by SDH4 [YDR178W] and SDH3 [YKL141W] and SDH1 [YKL148C] and SDH2 [YLL041C].
- 3.48967e-06 prot_P47052 [cytoplasm] + 3.48967e-06 prot_P33421 [cytoplasm] + 3.48967e-06 prot_P21801 [cytoplasm] + 3.48967e-06 prot_Q06236 [cytoplasm] + pmet_r_1021_REV [mitochondrion] => succinate [mitochondrion] + ubiquinone-6 [mitochondrion]. succinate dehydrogenase (ubiquinone-6) (reversible) (No3), encoded by SHH4 [YLR164W] and SDH9 [YJL045W] and SDH3 [YKL141W] and SDH2 [YLL041C].
- 0.000792707 prot_P47912 [cytoplasm] + pmet_r_2195_REV [endoplasmic reticulum membrane] => coenzyme A [endoplasmic reticulum membrane] + ATP [endoplasmic reticulum membrane] + myristate [endoplasmic reticulum membrane]. fatty-acid--CoA ligase (tetradecanoate), ER membrane (reversible) (No1), encoded by FAA4 [YMR246W].
- myristate [endoplasmic reticulum membrane] => myristate [lipid particle]. myristate transport, ER membrane-lipid particle, no gene assigned.
- myristate [lipid particle] => myristate [endoplasmic reticulum membrane]. myristate transport, ER membrane-lipid particle (reversible), no gene assigned.
- myristate [endoplasmic reticulum membrane] => myristate [cytoplasm]. myristate transport, cytoplasm-ER membrane (reversible), no gene assigned.
- myristate [cytoplasm] => myristate [peroxisome]. fatty acid transport, no gene assigned.
- myristate [peroxisome] => myristate [cytoplasm]. fatty acid transport (reversible), no gene assigned.
- myristate [cytoplasm] => myristate [endoplasmic reticulum membrane]. myristate transport, cytoplasm-ER membrane, no gene assigned.
- myristate [cytoplasm] => myristate [extracellular]. myristate (n-C14:0) transport (reversible), no gene assigned.
- myristate [extracellular] => myristate [cytoplasm]. myristate (n-C14:0) transport, no gene assigned.
- 0.000792707 prot_P30624 [cytoplasm] + pmet_r_2195_REV [endoplasmic reticulum membrane] => coenzyme A [endoplasmic reticulum membrane] + ATP [endoplasmic reticulum membrane] + myristate [endoplasmic reticulum membrane]. fatty-acid--CoA ligase (tetradecanoate), ER membrane (reversible) (No2), encoded by FAA1 [YOR317W].
- 0.000792707 prot_P47912 [cytoplasm] + pmet_r_2196_REV [endoplasmic reticulum membrane] => coenzyme A [endoplasmic reticulum membrane] + ATP [endoplasmic reticulum membrane] + palmitate [endoplasmic reticulum membrane]. fatty-acid--CoA ligase (hexadecanoate), ER membrane (reversible) (No1), encoded by FAA4 [YMR246W].
- 0.000792707 prot_P30624 [cytoplasm] + pmet_r_2196_REV [endoplasmic reticulum membrane] => coenzyme A [endoplasmic reticulum membrane] + ATP [endoplasmic reticulum membrane] + palmitate [endoplasmic reticulum membrane]. fatty-acid--CoA ligase (hexadecanoate), ER membrane (reversible) (No2), encoded by FAA1 [YOR317W].
- 0.000792707 prot_P47912 [cytoplasm] + pmet_r_2197_REV [endoplasmic reticulum membrane] => coenzyme A [endoplasmic reticulum membrane] + ATP [endoplasmic reticulum membrane] + palmitoleate [endoplasmic reticulum membrane]. fatty-acid--CoA ligase (hexadecenoate), ER membrane (reversible) (No1), encoded by FAA4 [YMR246W].
- 0.000792707 prot_P30624 [cytoplasm] + pmet_r_2197_REV [endoplasmic reticulum membrane] => coenzyme A [endoplasmic reticulum membrane] + ATP [endoplasmic reticulum membrane] + palmitoleate [endoplasmic reticulum membrane]. fatty-acid--CoA ligase (hexadecenoate), ER membrane (reversible) (No2), encoded by FAA1 [YOR317W].
- 0.000792707 prot_P47912 [cytoplasm] + pmet_r_2198_REV [endoplasmic reticulum membrane] => coenzyme A [endoplasmic reticulum membrane] + ATP [endoplasmic reticulum membrane] + stearate [endoplasmic reticulum membrane]. fatty-acid--CoA ligase (octadecanoate), ER membrane (reversible) (No1), encoded by FAA4 [YMR246W].
- 0.000792707 prot_P30624 [cytoplasm] + pmet_r_2198_REV [endoplasmic reticulum membrane] => coenzyme A [endoplasmic reticulum membrane] + ATP [endoplasmic reticulum membrane] + stearate [endoplasmic reticulum membrane]. fatty-acid--CoA ligase (octadecanoate), ER membrane (reversible) (No2), encoded by FAA1 [YOR317W].
- 0.000792707 prot_P47912 [cytoplasm] + pmet_r_2199_REV [endoplasmic reticulum membrane] => coenzyme A [endoplasmic reticulum membrane] + ATP [endoplasmic reticulum membrane] + oleate [endoplasmic reticulum membrane]. fatty-acid--CoA ligase (octadecenoate), ER membrane (reversible) (No1), encoded by FAA4 [YMR246W].
- 0.000792707 prot_P30624 [cytoplasm] + pmet_r_2199_REV [endoplasmic reticulum membrane] => coenzyme A [endoplasmic reticulum membrane] + ATP [endoplasmic reticulum membrane] + oleate [endoplasmic reticulum membrane]. fatty-acid--CoA ligase (octadecenoate), ER membrane (reversible) (No2), encoded by FAA1 [YOR317W].
- 0.000792707 prot_P47912 [cytoplasm] + pmet_r_2201_REV [lipid particle] => coenzyme A [lipid particle] + ATP [lipid particle] + myristate [lipid particle]. fatty-acid--CoA ligase (tetradecanoate), lipid particle (reversible) (No1), encoded by FAA4 [YMR246W].
- 0.000792707 prot_P30624 [cytoplasm] + pmet_r_2201_REV [lipid particle] => coenzyme A [lipid particle] + ATP [lipid particle] + myristate [lipid particle]. fatty-acid--CoA ligase (tetradecanoate), lipid particle (reversible) (No2), encoded by FAA1 [YOR317W].
- 0.000792707 prot_P47912 [cytoplasm] + pmet_r_2202_REV [lipid particle] => coenzyme A [lipid particle] + ATP [lipid particle] + palmitate [lipid particle]. fatty-acid--CoA ligase (hexadecanoate), lipid particle (reversible) (No1), encoded by FAA4 [YMR246W].
- 0.000792707 prot_P30624 [cytoplasm] + pmet_r_2202_REV [lipid particle] => coenzyme A [lipid particle] + ATP [lipid particle] + palmitate [lipid particle]. fatty-acid--CoA ligase (hexadecanoate), lipid particle (reversible) (No2), encoded by FAA1 [YOR317W].
- 0.000792707 prot_P47912 [cytoplasm] + pmet_r_2203_REV [lipid particle] => coenzyme A [lipid particle] + ATP [lipid particle] + palmitoleate [lipid particle]. fatty-acid--CoA ligase (hexadecenoate), lipid particle (reversible) (No1), encoded by FAA4 [YMR246W].
- 0.000792707 prot_P30624 [cytoplasm] + pmet_r_2203_REV [lipid particle] => coenzyme A [lipid particle] + ATP [lipid particle] + palmitoleate [lipid particle]. fatty-acid--CoA ligase (hexadecenoate), lipid particle (reversible) (No2), encoded by FAA1 [YOR317W].
- 0.000792707 prot_P47912 [cytoplasm] + pmet_r_2204_REV [lipid particle] => coenzyme A [lipid particle] + ATP [lipid particle] + stearate [lipid particle]. fatty-acid--CoA ligase (octadecanoate), lipid particle (reversible) (No1), encoded by FAA4 [YMR246W].
- 0.000792707 prot_P30624 [cytoplasm] + pmet_r_2204_REV [lipid particle] => coenzyme A [lipid particle] + ATP [lipid particle] + stearate [lipid particle]. fatty-acid--CoA ligase (octadecanoate), lipid particle (reversible) (No2), encoded by FAA1 [YOR317W].
- 0.000792707 prot_P47912 [cytoplasm] + pmet_r_2205_REV [lipid particle] => coenzyme A [lipid particle] + ATP [lipid particle] + oleate [lipid particle]. fatty-acid--CoA ligase (octadecenoate), lipid particle (reversible) (No1), encoded by FAA4 [YMR246W].
- 0.000792707 prot_P30624 [cytoplasm] + pmet_r_2205_REV [lipid particle] => coenzyme A [lipid particle] + ATP [lipid particle] + oleate [lipid particle]. fatty-acid--CoA ligase (octadecenoate), lipid particle (reversible) (No2), encoded by FAA1 [YOR317W].
- 4.14594e-08 prot_P06182 [cytoplasm] + pmet_r_4152_REV [mitochondrion] => Cytochrome c [mitochondrion]. Cytochrome c apocytochrome-c-lyase (reversible) (No1), encoded by CYC3 [YAL039C].
- 4.14594e-08 prot_Q00873 [cytoplasm] + pmet_r_4152_REV [mitochondrion] => Cytochrome c [mitochondrion]. Cytochrome c apocytochrome-c-lyase (reversible) (No2), encoded by CYT2 [YKL087C].
- 1.17702e-05 prot_P38174 [cytoplasm] + pmet_r_4156_REV [vacuole] => H2O [vacuole] + Met-Ala [vacuole]. Methionine aminopeptidase 2 (MAP 2) (MetAP 2) (EC 3.4.11.18) (Peptidase M) (reversible) (No1), encoded by MAP2 [YBL091C].
- H+ [vacuole] + Met-Ala [vacuole] => H+ [cytoplasm] + Met-Ala [cytoplasm]. Met-Ala transport via proton symport (cytosol to vacuole) (reversible), no gene assigned.
- H+ [cytoplasm] + Met-Ala [cytoplasm] => H+ [vacuole] + Met-Ala [vacuole]. Met-Ala transport via proton symport (cytosol to vacuole), no gene assigned.
- H+ [cytoplasm] + Met-Ala [cytoplasm] => H+ [extracellular] + Met-Ala [extracellular]. Met-Ala transport via proton symport (extracellular to cytosol) (reversible), no gene assigned.
- H+ [extracellular] + Met-Ala [extracellular] => H+ [cytoplasm] + Met-Ala [cytoplasm]. Met-Ala transport via proton symport (extracellular to cytosol), no gene assigned.
- 1.17702e-05 prot_Q01662 [cytoplasm] + pmet_r_4156_REV [vacuole] => H2O [vacuole] + Met-Ala [vacuole]. Methionine aminopeptidase 2 (MAP 2) (MetAP 2) (EC 3.4.11.18) (Peptidase M) (reversible) (No2), encoded by MAP1 [YLR244C].
- hydrogen peroxide [mitochondrion] + oxygen [mitochondrion] + 2.77778e-09 prot_P00447 [cytoplasm] => 2 H+ [mitochondrion] + 2 superoxide [mitochondrion]. superoxide:superoxide oxidoreductase (reversible) (No1), encoded by SOD2 [YHR008C].
- 2 H+ [mitochondrion] + 2 superoxide [mitochondrion] + 2.77778e-09 prot_P00447 [cytoplasm] => hydrogen peroxide [mitochondrion] + oxygen [mitochondrion]. superoxide:superoxide oxidoreductase (No1), encoded by SOD2 [YHR008C].
- 0.00730994 prot_P38827 [cytoplasm] + pmet_r_4193_REV [nucleus] => S-adenosyl-L-methionine [nucleus] + L-lysine-[histone] [nucleus]. S-Adenosyl-L-methionine:histone-L-lysine N6-methyltransferase (reversible) (No1), encoded by SET1 [YHR119W].
- 0.00730994 prot_Q04089 [cytoplasm] + pmet_r_4193_REV [nucleus] => S-adenosyl-L-methionine [nucleus] + L-lysine-[histone] [nucleus]. S-Adenosyl-L-methionine:histone-L-lysine N6-methyltransferase (reversible) (No2), encoded by DOT1 [YDR440W].
- 0.00730994 prot_P46995 [cytoplasm] + pmet_r_4193_REV [nucleus] => S-adenosyl-L-methionine [nucleus] + L-lysine-[histone] [nucleus]. S-Adenosyl-L-methionine:histone-L-lysine N6-methyltransferase (reversible) (No3), encoded by SET2 [YJL168C].
- 9.25926e-07 prot_P38626 [cytoplasm] + pmet_r_4196_REV [endoplasmic reticulum] => NADH [endoplasmic reticulum] + 2 Ferricytochrome b5 [endoplasmic reticulum]. NADH:ferricytochrome-b5 oxidoreductase (reversible) (No1), encoded by CBR1 [YIL043C].
- 9.25926e-07 prot_Q12746 [cytoplasm] + pmet_r_4196_REV [endoplasmic reticulum] => NADH [endoplasmic reticulum] + 2 Ferricytochrome b5 [endoplasmic reticulum]. NADH:ferricytochrome-b5 oxidoreductase (reversible) (No2), encoded by PGA3 [YML125C].
- 9.25926e-07 prot_P38626 [cytoplasm] + pmet_r_4197_REV [mitochondrion] => NADH [mitochondrion] + 2 Ferricytochrome b5 [mitochondrion]. NADH-cytochrome b5 reductase 1 (EC 1.6.2.2) (Microsomal cytochrome b reductase) (P35) (reversible) (No1), encoded by CBR1 [YIL043C].
- 9.25926e-07 prot_P36060 [cytoplasm] + pmet_r_4197_REV [mitochondrion] => NADH [mitochondrion] + 2 Ferricytochrome b5 [mitochondrion]. NADH-cytochrome b5 reductase 1 (EC 1.6.2.2) (Microsomal cytochrome b reductase) (P35) (reversible) (No2), encoded by MCR1 [YKL150W].
- 9.25926e-07 prot_Q12746 [cytoplasm] + pmet_r_4197_REV [mitochondrion] => NADH [mitochondrion] + 2 Ferricytochrome b5 [mitochondrion]. NADH-cytochrome b5 reductase 1 (EC 1.6.2.2) (Microsomal cytochrome b reductase) (P35) (reversible) (No3), encoded by PGA3 [YML125C].
- 3.80518e-06 prot_Q99288 [cytoplasm] + pmet_r_4225_REV [cytoplasm] => ATP [cytoplasm] + H2O [cytoplasm] + sterols [extracellular]. Broad-range acid phosphatase DET1 (EC 3.1.3.-) (Decreased ergosterol transport protein 1) (reversible) (No1), encoded by DET1 [YDR051C].
- ATP [cytoplasm] + H2O [cytoplasm] + sterols [extracellular] => pmet_r_4225 [cytoplasm]. Broad-range acid phosphatase DET1 (EC 3.1.3.-) (Decreased ergosterol transport protein 1) (arm), encoded by DET1 [YDR051C] or YOL075C.
- 3.80518e-06 prot_Q08234 [cytoplasm] + pmet_r_4225_REV [cytoplasm] => ATP [cytoplasm] + H2O [cytoplasm] + sterols [extracellular]. Broad-range acid phosphatase DET1 (EC 3.1.3.-) (Decreased ergosterol transport protein 1) (reversible) (No2), encoded by YOL075C.
- 3.26413e-05 prot_P32906 [cytoplasm] + pmet_r_4271_REV [endoplasmic reticulum] => 4 H2O [endoplasmic reticulum] + G00011 [endoplasmic reticulum]. Endoplasmic reticulum mannosyl-oligosaccharide 1,2-alpha-mannosidase (EC 3.2.1.113) (ER alpha-1,2-mannosidase) (Man(9)-alpha-mannosidase) (reversible) (No1), encoded by MNS1 [YJR131W].
- 8.09848e-08 prot_Q12205 [cytoplasm] + pmet_r_4271_REV [endoplasmic reticulum] => 4 H2O [endoplasmic reticulum] + G00011 [endoplasmic reticulum]. Endoplasmic reticulum mannosyl-oligosaccharide 1,2-alpha-mannosidase (EC 3.2.1.113) (ER alpha-1,2-mannosidase) (Man(9)-alpha-mannosidase) (reversible) (No2), encoded by MNL2 [YLR057W].
- 3.26413e-05 prot_P32906 [cytoplasm] + pmet_r_4272_REV [endoplasmic reticulum] => H2O [endoplasmic reticulum] + G00011 [endoplasmic reticulum]. alpha 1,2-mannosyloligosaccharide alpha-D-mannohydrolase (reversible) (No1), encoded by MNS1 [YJR131W].
- 8.09848e-08 prot_Q12205 [cytoplasm] + pmet_r_4272_REV [endoplasmic reticulum] => H2O [endoplasmic reticulum] + G00011 [endoplasmic reticulum]. alpha 1,2-mannosyloligosaccharide alpha-D-mannohydrolase (reversible) (No2), encoded by MNL2 [YLR057W].
- 3.37109e-05 prot_Q12209 [cytoplasm] + pmet_r_4275_REV [cytoplasm] => NADPH [cytoplasm] + 2 iron(3+) [extracellular]. Fe(II):NADP+ oxidoreductase (reversible) (No1), encoded by FRE8 [YLR047C].
- NADPH [cytoplasm] + 2 iron(3+) [extracellular] => pmet_r_4275 [cytoplasm]. Fe(II):NADP+ oxidoreductase (arm), encoded by FRE8 [YLR047C] or FRE2 [YKL220C] or FRE1 [YLR214W] or FRE4 [YNR060W] or FRE7 [YOL152W] or FRE3 [YOR381W] or FRE5 [YOR384W].
- 0.000138889 prot_P36033 [cytoplasm] + pmet_r_4275_REV [cytoplasm] => NADPH [cytoplasm] + 2 iron(3+) [extracellular]. Fe(II):NADP+ oxidoreductase (reversible) (No2), encoded by FRE2 [YKL220C].
- 0.000138889 prot_P32791 [cytoplasm] + pmet_r_4275_REV [cytoplasm] => NADPH [cytoplasm] + 2 iron(3+) [extracellular]. Fe(II):NADP+ oxidoreductase (reversible) (No3), encoded by FRE1 [YLR214W].
- 0.000138889 prot_P53746 [cytoplasm] + pmet_r_4275_REV [cytoplasm] => NADPH [cytoplasm] + 2 iron(3+) [extracellular]. Fe(II):NADP+ oxidoreductase (reversible) (No4), encoded by FRE4 [YNR060W].
- 0.000138889 prot_Q12333 [cytoplasm] + pmet_r_4275_REV [cytoplasm] => NADPH [cytoplasm] + 2 iron(3+) [extracellular]. Fe(II):NADP+ oxidoreductase (reversible) (No5), encoded by FRE7 [YOL152W].
- 0.000138889 prot_Q08905 [cytoplasm] + pmet_r_4275_REV [cytoplasm] => NADPH [cytoplasm] + 2 iron(3+) [extracellular]. Fe(II):NADP+ oxidoreductase (reversible) (No6), encoded by FRE3 [YOR381W].

Subsystem: Transport